EMBL GEMs Peptostreptococcus anaerobius VPI 4330 DSM 2949: Methionine Metabolism
Organism: Peptostreptococcus anaerobius VPI 4330 DSM 2949
10 reactions and 5 genes.
The model file names no subsystems; reactions are grouped by the subsystem or pathway that their identifiers have in BiGG, VMH, KEGG or MetaCyc, so a group may be only a fragment of its pathway.

- S-Adenosyl-L-homocysteine + H2O → Adenine + S-Ribosyl-L-homocysteine in the cytosol. S-adenosylhomocysteine nucleosidase (EC 3.2.2.9), encoded by WP_002845265.1.
- L-Cystathionine + H2O → L-Homocysteine + Ammonium + Pyruvate in the cytosol. Cystathionine b-lyase (EC 4.4.1.8), encoded by WP_019595291.1.
- L-Homocysteine + L-Serine → L-Cystathionine + H2O in the cytosol. Cystathionine beta synthase (EC 4.2.1.22), no gene assigned.
- 5-Methyltetrahydrofolate + L-Homocysteine → L-Methionine + 5,6,7,8-Tetrahydrofolate in the cytosol. METS (EC 2.1.1.13), no gene assigned.
- ATP + H2O + L-Methionine → S-Adenosyl-L-methionine + Phosphate + Diphosphate in the cytosol. Methionine adenosyltransferase (EC 2.5.1.6), encoded by WP_002845894.1.
- S-Adenosyl-L-methionine + Cytosine ⇌ S-Adenosyl-L-homocysteine + H+ + 5-Methylcytosine in the cytosol. Cytosine 5 methyltransferase (EC 2.1.1.37), encoded by WP_019595771.1.
- Hydrogen peroxide + L-Methionine → H2O + L-Methionine Sulfoxide in the cytosol. Methionine oxidation (spontaneous), spontaneous (no gene).
- L-Methionine Sulfoxide + Reduced thioredoxin → H2O + L-Methionine + Oxidized thioredoxin in the cytosol. L-methionine-S-oxide reductase (EC 1.8.4.14), encoded by WP_002845119.1.
- Hydrogen peroxide + L-Methionine → H2O + L-methionine-R-sulfoxide in the cytosol. Methionine oxidation 2 (spontaneous), spontaneous (no gene).
- L-methionine-R-sulfoxide + Reduced thioredoxin → H2O + L-Methionine + Oxidized thioredoxin in the cytosol. L-methionine-R-sulfoxide reductase (EC 1.8.4.14), encoded by WP_002845119.1.